One subsystem of Path2Models BMID000000140645, a genome-scale metabolic model of Bacillus pumilus (strain SAFR-032): 4 reactions and 12 genes.
The model assigns no subsystems; reactions are grouped by the KEGG pathway of their KEGG reaction, so a group may be only a fragment of its pathway. Arrows are two-way because the pipeline did not curate directions.

1. D-alanine:D-alanine ligase (ADP-forming), EC 6.3.2.4
   H(+) + D-alanyl-D-alanine + ADP + phosphate <=> 2 D-alanine zwitterion + ATP  (intracellular)
   Genes: BPUM_RS02320 [BPUM_0427] or MetaCyc_GH6N_444_MONOMER

2. D-Alanine:2-oxoglutarate aminotransferase, EC 2.6.1.21
   pyruvate + D-glutamate <=> D-alanine zwitterion + 2-oxoglutarate  (intracellular)
   Genes: dat [BPUM_0916] or MetaCyc_GH6N_971_MONOMER

3. alanine racemase, EC 5.1.1.1
   D-alanine zwitterion <=> L-alanine zwitterion  (intracellular)
   Genes: alr [BPUM_0437] or alr [BPUM_1146] or MetaCyc_GH6N_454_MONOMER or MetaCyc_GH6N_1033_MONOMER or MetaCyc_GH6N_1201_MONOMER

4. D-Alanine:poly(ribitol phosphate) ligase (AMP-forming), EC 6.1.1.13
   H(+) + diphosphate(3-) + AMP + O-D-alanyl-poly(ribitol phosphate) <=> D-alanine zwitterion + poly(ribitol phosphate) + ATP  (intracellular)
   Genes: dltC [BPUM_2477] or dltA [BPUM_2479] or MetaCyc_GH6N_2534_MONOMER or MetaCyc_GH6N_2536_MONOMER

Genes: BPUM_RS02320, MetaCyc_GH6N_444_MONOMER, dat, MetaCyc_GH6N_971_MONOMER, alr, MetaCyc_GH6N_454_MONOMER, MetaCyc_GH6N_1033_MONOMER, MetaCyc_GH6N_1201_MONOMER, dltC, dltA, MetaCyc_GH6N_2534_MONOMER, MetaCyc_GH6N_2536_MONOMER

Subsystem: D-Alanine metabolism